Alternate Carbon, Ascorbate and Aldarate Metabolism in an organism or community that the file does not name
Subsystem of P1_D11 (Mvgnu/glyclact), a genome-scale metabolic model of an organism or community that the file does not name. It holds 3 reactions and 1 gene.
The model file names no subsystems; reactions are grouped by the subsystem or pathway that their identifiers have in BiGG, VMH, KEGG or MetaCyc, so a group may be only a fragment of its pathway.

reaction | equation | compartment | EC | gene rule | PMID
Ketoglutarate semialdehyde dehydrogenase | 2 5 Dioxopentanoate + H2O + Nicotinamide adenine dinucleotide phosphate <=> 2-Oxoglutarate + 2 H+ + Nicotinamide adenine dinucleotide phosphate - reduced | cytosol | - | - | -
Galacturonate dehydrogenase | D-Galacturonate + H2O + Nicotinamide adenine dinucleotide <=> D-Galactarate + 2 H+ + Nicotinamide adenine dinucleotide - reduced | cytosol | - | IFHBDIEI_01339 | -
Glucoronate dehydrogenase | D-Glucuronate + H2O + Nicotinamide adenine dinucleotide <=> D-Glucarate + 2 H+ + Nicotinamide adenine dinucleotide - reduced | cytosol | - | IFHBDIEI_01339 | -